One subsystem of Lactobacillus amylophilus DSM 20533 = JCM 1125 (Tjmoutinho/Lactobacillus), a genome-scale metabolic model of Amylolactobacillus amylophilus DSM 20533 = JCM 1125: 6 reactions and 13 genes.
The model file names no subsystems; reactions are grouped by the subsystem or pathway that their identifiers have in BiGG, VMH, KEGG or MetaCyc, so a group may be only a fragment of its pathway.

- Oxaloacetate + H+ -> CO2 + Pyruvate in the cytosol. oxaloacetate carboxy-lyase (pyruvate-forming) (EC 1.1.1.38, 1.1.1.40, 4.1.1.112), encoded by 1423721_._3_._peg_._292 or 1423721_._3_._peg_._293.
- O2 + Phosphate + Pyruvate + H+ -> CO2 + H2O2 + Acetylphosphate in the cytosol. Pyruvate:oxygen 2-oxidoreductase (phosphorylating) (EC 1.2.3.3), encoded by 1423721_._3_._peg_._1446 or 1423721_._3_._peg_._1895 or 1423721_._3_._peg_._1896 or 1423721_._3_._peg_._1897 or 1423721_._3_._peg_._714.
- H2O + ATP + Pyruvate -> Phosphate + AMP + Phosphoenolpyruvate + 3 H+ in the cytosol. ATP:pyruvate,water phosphotransferase (EC 2.7.9.2), encoded by 1423721_._3_._peg_._937 or 1423721_._3_._peg_._938.
- 2 Cytochrome c3+ + L-Lactate <-> Pyruvate + 2 H+ + 2 Cytochrome c2+ in the cytosol. (S)-Lactate:ferricytochrome-c 2-oxidoreductase (EC 1.1.2.3), encoded by 1423721_._3_._peg_._2011.
- NAD + L-Malate -> NADH + CO2 + Pyruvate in the cytosol. (S)-malate:NAD+ oxidoreductase (decarboxylating) (EC 1.1.1.38, 1.1.1.39), encoded by 1423721_._3_._peg_._1302.
- L-Lactate <-> Formate + Acetaldehyde in the cytosol. (S)-lactate acetaldehyde-lyase (formate-forming) (EC 4.1.2.36), encoded by 1423721_._3_._peg_._1031 or 1423721_._3_._peg_._1032.

Subsystem: Pyruvate metabolism